1965562.0 (lanl/friendlyNets): Peptidoglycan biosynthesis
Organism: Lachnoclostridium sp. An14
7 reactions and 7 genes.
The model file names no subsystems; reactions are grouped by the subsystem or pathway that their identifiers have in BiGG, VMH, KEGG or MetaCyc, so a group may be only a fragment of its pathway.

- Ala-Ala + UDP-N-acetylmuramoyl-L-alanyl-gamma-D-glutamyl-L-lysine + ATP => ADP + Phosphate + H+ + UDPMurAc(oyl-L-Ala-D-gamma-Glu-L-Lys-D-Ala-D-Ala) in the cytosol. UDP-N-acetylmuramoyl-L-alanyl-D-glutamyl-L-lysine:alanyl-D-alanine (EC 6.3.2.10), encoded by WP_087217966.1.
- Undecaprenylphosphate + UDPMurAc(oyl-L-Ala-D-gamma-Glu-L-Lys-D-Ala-D-Ala) <=> MurAc(oyl-L-Ala-D-gamma-Glu-L-Lys-D-Ala-D-Ala)-diphospho- undecaprenol + UMP in the cytosol. UDPMurAc(oyl-L-Ala-D-gamma-Glu-L-Lys-D-Ala-D-Ala):undecaprenyl-phosphate phospho-N-acetylmuramoyl-pentapeptide-transferase (EC 2.7.8.13), encoded by WP_087222878.1.
- UDP-N-acetylmuramoyl-L-alanyl-D-glutamyl-6-carboxy-L-lysyl-D-alanyl- D-alanine + Undecaprenylphosphate <=> UMP + Undecaprenyl-diphospho-N-acetylmuramoyl-L-alanyl-D-glutamyl-meso-2-6-diaminopimeloyl-D-alanyl-D-alanine in the cytosol. UDP-N-acetylmuramoyl-L-alanyl-gamma-D-glutamyl-meso-2,6-diaminopimeloyl-D-alanyl-D-alanine:undecaprenyl-phosphate phospho-N-acetylmuramoyl-pentapeptide-transferase (EC 2.7.8.13), encoded by WP_087222878.1.
- UDP-N-acetylglucosamine + Undecaprenyl-diphospho-N-acetylmuramoyl-L-alanyl-D-glutamyl-meso-2-6-diaminopimeloyl-D-alanyl-D-alanine <=> Undecaprenyl-diphospho-N-acetylmuramoyl--N-acetylglucosamine-L-ala-D-glu-meso-2-6-diaminopimeloyl-D-ala-D-ala + UDP in the cytosol. UDP-N-acetyl-D-glucosamine:undecaprenyl-diphospho-N-acetylmuramoyl-L-alanyl-gamma-D-glutamyl-meso-2,6-diaminopimeloyl-D-alanyl-D-alanine 4-beta-N-acetylglucosaminlytransferase (EC 2.4.1.227), encoded by WP_087220325.1.
- UDP-N-acetylglucosamine + MurAc(oyl-L-Ala-D-gamma-Glu-L-Lys-D-Ala-D-Ala)-diphospho- undecaprenol <=> UDP + Undecaprenyl-diphospho-N-acetylmuramoyl-(N-acetylglucosamine)-L-alanyl-gamma-D-glutamyl-L-lysyl-D-alanyl-D-alanine in the cytosol. UDP-N-acetyl-D-glucosamine:N-acetyl-alpha-D-muramyl(oyl-L-Ala-gamma-D-Glu-L-Lys-D-Ala-D-Ala)-diphosphoundecaprenol 4-beta-N-acetylglucosaminlytransferase (EC 2.4.1.227), encoded by WP_087220325.1.
- Undecaprenyl-diphospho-N-acetylmuramoyl-(N-acetylglucosamine)-L-alanyl-gamma-D-glutamyl-L-lysyl-D-alanyl-D-alanine + ATP + NH3 => Undecaprenyl-diphospho-N-acetylmuramoyl-(N-acetylglucosamine)-L-alanyl-D-isoglutaminyl-L-lysyl-D-alanyl-D-alanine + ADP + Phosphate + H+ in the cytosol. Undecaprenyl-diphospho-N-acetylmuramoyl-(N-acetylglucosamine)-L-alanyl-gamma-D-glutamyl-L-lysyl-D-alanyl-D-alanine:ammonia ligase (ADP-forming) (EC 6.3.5.-), encoded by WP_087224963.1 or WP_087219324.1.
- H2O + Bactoprenyl diphosphate => Phosphate + 2 H+ + Undecaprenylphosphate in the cytosol. Undecaprenyl-diphosphate phosphohydrolase (EC 3.6.1.27), encoded by WP_002576322.1 or WP_087222588.1.

Genes: WP_087220325.1, WP_087222878.1, WP_087224963.1, WP_087219324.1, WP_087217966.1, WP_002576322.1, WP_087222588.1